EMBL GEMs Bacteroides coprocola DSM 17136: Inorganic Ion Transport and Metabolism
Organism: Bacteroides coprocola DSM 17136
22 reactions and 15 genes.
The model file names no subsystems; reactions are grouped by the subsystem or pathway that their identifiers have in BiGG, VMH, KEGG or MetaCyc, so a group may be only a fragment of its pathway.

1. Chloride transport out via proton antiport (2:1) (periplasm) (CLt3_2pp)
   H+ [cytosol] + 2 Chloride [periplasm] -> 2 Chloride [cytosol] + H+ [periplasm]
   Genes: ACDG22_RS14775

2. Cobalt (Co+2) transport out via proton antiport (periplasm) (COBALT2t3pp)
   Co2+ [cytosol] + H+ [periplasm] -> H+ [cytosol] + Co2+ [periplasm]
   Genes: WP_007566318.1

3. Copper transport in via permease (no H+) (CU2tpp)
   Cu2+ [periplasm] -> Cu2+ [cytosol]

4. Fe-enterobactin transport via ABC system (periplasm) (FEENTERabcpp), EC 3.6.3.34
   ATP [cytosol] + H2O [cytosol] + Fe-enterobactin [periplasm] -> ADP [cytosol] + Fe-enterobactin [cytosol] + H+ [cytosol] + Phosphate [cytosol]

5. Fe-enterobactin reduction (Fe(III)-unloading) (FEENTERR2)
   2 Fe-enterobactin + Reduced FMN -> 2 Enterochelin + 2 Fe2+ + FMN + 2 H+  (cytosol)

6. Iron (Fe+2) transport out via proton antiport (periplasm) (FE2t3pp)
   Fe2+ [cytosol] + H+ [periplasm] -> H+ [cytosol] + Fe2+ [periplasm]
   Genes: WP_007566318.1

7. Iron (II) transport via ABC system (periplasm) (FE2abcpp)
   ATP [cytosol] + H2O [cytosol] + Fe2+ [periplasm] -> ADP [cytosol] + Fe2+ [cytosol] + H+ [cytosol] + Phosphate [cytosol]
   Genes: era

8. Enterochelin transport (secretion periplasm) (FEENTERtex)
   Enterochelin [periplasm] + H+ [periplasm] -> H+ [cytosol] + Enterochelin [extracellular space]
   Genes: WP_040312085.1

9. Magnesium (Mg+2) ABC transporter (ubtake, periplasm) (MG2uabcpp), EC 3.6.3.2
   ATP [cytosol] + H2O [cytosol] + Magnesium [periplasm] -> ADP [cytosol] + H+ [cytosol] + Magnesium [cytosol] + Phosphate [cytosol]
   Genes: ACDG22_RS11820

10. Manganese (Mn+2) transport out via proton antiport (periplasm) (MN2t3pp)
   Mn2+ [cytosol] + H+ [periplasm] -> H+ [cytosol] + Mn2+ [periplasm]
   Genes: WP_007566318.1

11. Nitrious oxide transport (diffusion) (N2Otpp)
   Nitrous oxide [periplasm] <-> Nitrous oxide [cytosol]
   Genes: none (spontaneous)

12. Sodium transport out via proton antiport (cytoplasm to periplasm) (NAt3pp)
   Sodium [cytosol] + H+ [periplasm] -> H+ [cytosol] + Sodium [periplasm]
   Genes: WP_007570103.1 or WP_007570375.1

13. Ammonia reversible transport (periplasm) (NH4tpp)
   Ammonium [periplasm] <-> Ammonium [cytosol]
   Genes: WP_007570023.1 (can also be spontaneous)

14. Nickle (Ni+2) transport out via proton antiport (periplasm) (NI2t3pp)
   Nickel [cytosol] + H+ [periplasm] -> H+ [cytosol] + Nickel [periplasm]
   Genes: WP_007566318.1

15. Nitrite transport in via proton symport, reversible (periplasm) (NO2t2rpp)
   H+ [periplasm] + Nitrite [periplasm] <-> H+ [cytosol] + Nitrite [cytosol]

16. Phosphate transport via ABC system (uptake, periplasm) (PIuabcpp), EC 3.6.3.27
   ATP [cytosol] + H2O [cytosol] + Phosphate [periplasm] -> ADP [cytosol] + H+ [cytosol] + 2 Phosphate [cytosol]
   Genes: pstS and pstC and WP_007568948.1 and pstB

17. Sulfate transport in via proton symport (periplasm to cytoplasm) (SO4t2pp)
   H+ [periplasm] + Sulfate [periplasm] -> H+ [cytosol] + Sulfate [cytosol]

18. Zinc (Zn+2) transport out via proton antiport (periplasm) (ZN2t3pp)
   Zinc [cytosol] + H+ [periplasm] -> H+ [cytosol] + Zinc [periplasm]
   Genes: WP_007566318.1

19. Cadmium (Cd+2) transport out via proton antiport (periplasm) (CD2t3pp)
   Cadmium [cytosol] + H+ [periplasm] -> H+ [cytosol] + Cadmium [periplasm]
   Genes: WP_007566318.1

20. Cadmium (+2) transport in via permease (no H+) (CD2tpp)
   Cadmium [periplasm] -> Cadmium [cytosol]

21. Potassium transport in via proton symport (periplasm) (Kt2pp)
   H+ [periplasm] + Potassium [periplasm] -> H+ [cytosol] + Potassium [cytosol]
   Genes: trkA or (trkA and ACDG22_RS12640)

22. Potassium transport out via proton antiport (periplasm) (Kt3pp)
   Potassium [cytosol] + H+ [periplasm] -> H+ [cytosol] + Potassium [periplasm]
   Genes: WP_007566772.1 or WP_007570375.1

Genes: WP_007566318.1, ACDG22_RS14775, era, WP_040312085.1, trkA, ACDG22_RS12640, WP_007566772.1, WP_007570375.1, ACDG22_RS11820, WP_007570103.1, WP_007570023.1, pstS, pstC, WP_007568948.1, pstB